1262806.0 (lanl/friendlyNets), a genome-scale metabolic model of Clostridium sp. CAG:433: subsystems with one or two reactions
The model file names no subsystems; reactions are grouped by the subsystem or pathway that their identifiers have in BiGG, VMH, KEGG or MetaCyc, so a group may be only a fragment of its pathway.

- 2 NAD + UDP-glucose + H2O <=> 2 NADH + UDPglucuronate + 3 H+ in the cytosol. UDP-glucose:NAD+ 6-oxidoreductase (EC 1.1.1.22), encoded by CDD29079.1.
Subsystem: Pentose and glucuronate interconversions

- H2O + PPi => 2 Phosphate + H+ in the cytosol. diphosphate phosphohydrolase (EC 3.6.1.1), encoded by CDD27744.1 or CDD29935.1.
Subsystem: (aminomethyl)phosphonate degradation

- Acetate + ATP <=> Acetylphosphate + ADP in the cytosol. ATP:acetate phosphotransferase (EC 2.7.2.1, 2.7.2.15), encoded by CDD28412.1.
- CoA + Acetylphosphate => Phosphate + Acetyl-CoA in the cytosol. acetyl-CoA:phosphate acetyltransferase (EC 2.3.1.8), no gene assigned.
Subsystem: Taurine and hypotaurine metabolism

- UDP-glucose <=> UDP-galactose in the cytosol. UDPglucose 4-epimerase (EC 5.1.3.2), encoded by CDD27868.1.
- UDP-galactose <=> UDP-D-galacto-1,4-furanose in the cytosol. UDP-D-galactopyranose furanomutase (EC 5.4.99.9), encoded by CDD29069.1.
Subsystem: Galactose metabolism

- tRNA(Pro) + ATP + L-Proline => L-Prolyl-tRNA(Pro) + PPi + AMP + 2 H+ in the cytosol. L-Proline:tRNA(Pro) ligase (AMP-forming) (EC 6.1.1.15), encoded by CDD29461.1.
Subsystem: Aminoacyl-tRNA biosynthesis

- Isopentenyldiphosphate + Farnesyldiphosphate => trans,trans,cis-Geranylgeranyl diphosphate + PPi + H+ in the cytosol. Farnesyl diphosphate:Isopentenyl diphosphate farnesyl cistransferase (EC 2.5.1.-), encoded by CDD29511.1.
Subsystem: rubber biosynthesis

- UDP-MurNAc + ATP + L-Alanine => UDP-N-acetylmuramoyl-L-alanine + ADP + Phosphate + H+ in the cytosol. UDP-N-acetylmuramate:L-alanine ligase (ADP-forming) (EC 6.3.2.8), encoded by CDD28001.1.
- D-Glutamate + ATP + UDP-N-acetylmuramoyl-L-alanine => ADP + Phosphate + H+ + UDP-N-acetylmuramoyl-L-alanyl-D-glutamate in the cytosol. UDP-N-acetylmuramoyl-L-alanine:D-glutamate ligase(ADP-forming) (EC 6.3.2.9), encoded by CDD28002.1.
Subsystem: D-Glutamine and D-glutamate metabolism

- Phosphate + D-fructose-6-phosphate => D-Erythrose4-phosphate + H2O + Acetylphosphate in the cytosol. D-fructose-6-phosphate D-erythrose-4-phosphate-lyase (adding phosphate; acetyl-phosphate-forming) (EC 4.1.2.22), encoded by CDD28737.1.
- D-fructose-6-phosphate + Glyceraldehyde3-phosphate <=> D-Xylulose5-phosphate + D-Erythrose4-phosphate in the cytosol. D-Fructose 6-phosphate:D-glyceraldehyde-3-phosphate glycolaldehyde transferase (EC 2.2.1.1), encoded by CDD29963.1.
Subsystem: Carbon fixation in photosynthetic organisms

- L-Alanine <=> D-Alanine in the cytosol. alanine racemase (EC 5.1.1.1), encoded by CDD28553.1.
Subsystem: D-Alanine metabolism

- Palmitate + ATP + CoA => Palmitoyl-CoA + PPi + AMP + H+ in the cytosol. Palmitate:CoA ligase (AMP-forming) (EC 6.2.1.3), encoded by CDD29380.1.
Subsystem: Fatty acid biosynthesis

- Acetoacetate + ATP + CoA => Acetoacetyl-CoA + PPi + AMP + H+ in the cytosol. Acetoacetate:CoA ligase (AMP-forming) (EC 6.2.1.16), encoded by CDD29380.1.
Subsystem: Butanoate metabolism

- ATP + Phosphate + Pyruvate => PPi + AMP + Phosphoenolpyruvate + 2 H+ in the cytosol. ATP:pyruvate,phosphate phosphotransferase (EC 2.7.9.1), encoded by CDD29788.1.
- L-Lactate => Formate + Acetaldehyde in the cytosol. (S)-lactate acetaldehyde-lyase (formate-forming) (EC 4.1.2.36), no gene assigned.
Subsystem: Pyruvate metabolism

- UDP-N-acetylglucosamine + Undecaprenylphosphate <=> Undecaprenyl diphospho N-acetyl-glucosamine + UMP in the cytosol. UDP-N-acetyl-D-glucosamine:undecaprenyl-phosphate N-acetyl-D-glucosamine phosphotransferase (EC 2.7.8.33), encoded by CDD29149.1.
Subsystem: enterobacterial common antigen biosynthesis

- 4-Carboxymuconolactone + H+ => 3-oxoadipate-enol-lactone + CO2 in the cytosol. 4-Carboxymuconolactone carboxy-lyase (EC 4.1.1.44), encoded by CDD28895.1 or CDD28894.1.
Subsystem: Benzoate degradation

- ocdca + ATP + CoA => PPi + AMP + H+ + strcoa in the cytosol. acyl-coenzyme A ligase (EC 6.2.1.3), encoded by CDD29380.1.
- Myristic acid + ATP + CoA => PPi + AMP + H+ + Myristoyl-CoA in the cytosol. acyl-coenzyme A ligase (EC 6.2.1.3), encoded by CDD29380.1.
Subsystem: long-chain fatty acid activation

- D-mannose-6-phosphate <=> D-Mannose1-phosphate in the cytosol. D-Mannose 6-phosphate 1,6-phosphomutase (EC 5.4.2.8), encoded by CDD29432.1.
Subsystem: Fructose and mannose metabolism

- Carbamate + 2 H+ => CO2 + NH3 in the cytosol. carbamate hydro-lyase (EC 3.5.1.110, 4.2.1.104), no gene assigned.
Subsystem: Nitrogen metabolism

- L-Glutamate5-semialdehyde => 1-Pyrroline-5-carboxylate + H2O + H+ in the cytosol. L-glutamate 5-semialdehyde dehydratase (spontaneous), no gene assigned.
Subsystem: Arginine and proline metabolism

- 2-Oxo-6-aminocaproate => delta1-Piperideine-2-carboxylate + H2O + H+ in the cytosol. 6-Amino-2-oxohexanoate cyclation, no gene assigned.
Subsystem: Lysine degradation

- 2-isopropyl-3-oxosuccinate + H+ => 4MOP + CO2 in the cytosol. 2-Oxo-4-methyl-3-carboxypentanoate decarboxylation, no gene assigned.
Subsystem: Valine, leucine and isoleucine biosynthesis

- 2-Amino-3-carboxymuconate semialdehyde => Quinolinate + H2O in the cytosol. rxn02989, no gene assigned.
Subsystem: Tryptophan metabolism

- H2O2 + 2-Oxo-6-aminocaproate => 5-Aminopentanoate + H2O + CO2 in the cytosol. RXN-8243, no gene assigned.
Subsystem: L-lysine degradation VII

- 2 Acetyl-CoA => CoA + Acetoacetyl-CoA in the cytosol. Acetyl-CoA:acetyl-CoA C-acetyltransferase (EC 2.3.1.9), no gene assigned.
Subsystem: Fatty Acid Degradation

- UDP-N-acetyl-D-mannosamine + Undecaprenyl diphospho N-acetyl-glucosamine => N-Acetyl-beta-D-mannosaminyl-1,4-N-acetyl-D- glucosaminyldiphosphoundecaprenol + UDP in the cytosol. UDP-N-acetyl-D-mannosamine:N-acetyl-beta-D-glucosaminyldiphosphoundecaprenol beta-1,4-N-acetylmannosaminyltransferase (EC 2.4.1.187), no gene assigned.
Subsystem: poly(ribitol phosphate) wall teichoic acid biosynthesis I (B. subtilis)

- ATP + Riboflavin => ADP + FMN + H+ in the cytosol. ATP:riboflavin 5'-phosphotransferase (EC 2.7.1.26), no gene assigned.
- ATP + FMN => PPi + FAD in the cytosol. ATP:FMN adenylyltransferase (EC 2.7.7.2), no gene assigned.
Subsystem: Riboflavin metabolism

- BET + S-Adenosyl-homocysteine + H+ => S-Adenosyl-L-methionine + Dimethylglycine in the cytosol. S-adenosyl-L-methionine:N,N-dimethylglycine N-methyltransferase (EC 2.1.1.-, 2.1.1.157, 2.1.1.161), no gene assigned.
- Dimethylglycine + S-Adenosyl-homocysteine + H+ => Sarcosine + S-Adenosyl-L-methionine in the cytosol. S-adenosyl-L-methionine:sarcosine N-methyltransferase (EC 2.1.1.-, 2.1.1.156, 2.1.1.157), no gene assigned.
Subsystem: glycine betaine biosynthesis IV (from glycine)

- D-fructose-1,6-bisphosphate => Glycerone-phosphate + Glyceraldehyde3-phosphate in the cytosol. D-fructose-1,6-bisphosphate D-glyceraldehyde-3-phosphate-lyase (glycerone-phosphate-forming) (EC 4.1.2.13), no gene assigned.
Subsystem: Methane metabolism

- CoA + apo-ACP => Adenosine 3-5-bisphosphate + ACP in the cytosol. CoA:apo-[acyl-carrier-protein] pantetheinephosphotransferase (EC 2.7.8.-, 2.7.8.7), no gene assigned.
Subsystem: Pantothenate and CoA biosynthesis

- Maltose + D-Glucose => Amylotriose + H2O in the cytosol. Maltodextrin glucosidase (maltotriose) (EC 2.4.1.8, 3.2.1.20), no gene assigned.
Subsystem: Starch and sucrose metabolism

- 8-Amino-7-oxononanoate + S-Adenosyl-L-methionine => 7-8-Diaminononanoate + S-Adenosyl-4-methylthio-2-oxobutanoate in the cytosol. S-Adenosyl-L-methionine:8-amino-7-oxononanoate aminotransferase (EC 2.6.1.62), no gene assigned.
- ATP + CO2 + 7-8-Diaminononanoate => ADP + Phosphate + 3 H+ + Dethiobiotin in the cytosol. 7,8-Diaminononanoate:carbon-dioxide cyclo-ligase (EC 6.3.3.3), no gene assigned.
Subsystem: Biotin metabolism

- Succinate + Acetoacetyl-CoA => Succinyl-CoA + Acetoacetate in the cytosol. succinyl-CoA:acetoacetate CoA-transferase (EC 2.8.3.5), no gene assigned.
- Acetyl-CoA + Acetoacetate => HMG-CoA in the cytosol. (S)-3-hydroxy-3-methylglutaryl-CoA acetoacetate-lyase (acetyl-CoA-forming) (EC 4.1.3.4), no gene assigned.
Subsystem: Synthesis and degradation of ketone bodies

- ATP + Glycerol => ADP + H+ + Glycerol-3-phosphate in the cytosol. ATP:glycerol 3-phosphotransferase (EC 2.7.1.30), no gene assigned.
Subsystem: Glycerolipid metabolism

- Acetate + Acetoacetyl-CoA => Acetyl-CoA + Acetoacetate in the cytosol. Acetoacetyl-CoA:acetate CoA-transferase (EC 2.8.3.-, 2.8.3.8), no gene assigned.
Subsystem: Propanoate metabolism

- L-Glutamine + ribose-5-phosphate + Glyceraldehyde3-phosphate => 3 H2O + Phosphate + Pyridoxal phosphate + L-Glutamate + H+ in the cytosol. pyridoxal 5'-phosphate synthase (glutamine hydrolyzing) (EC 4.3.3.6), no gene assigned.
Subsystem: pyridoxal 5'-phosphate biosynthesis II

- Enoylglutaryl-ACP-methyl-esters + NADPH + H+ => Glutaryl-ACP-methyl-esters + NADP in the cytosol. RXN-11478 (EC 1.3.1.10), no gene assigned.
- NAD + Glutaryl-ACP-methyl-esters => NADH + H+ + Enoylglutaryl-ACP-methyl-esters in the cytosol. rxn46124_c0, no gene assigned.
Subsystem: biotin biosynthesis I

- 2 an oxidized electron carrier + 3 H2O + H2S2O3 => 2 A(H2) + 3 H+ + 2 Sulfite in the cytosol. rxn46249_c0, no gene assigned.
- Sulfite + Trithionate + A(H2) => H2S2O3 + an oxidized electron carrier in the cytosol. R186-RXN, no gene assigned.
Subsystem: dissimilatory sulfate reduction II (to thiosulfate)

- Dehydroalanine => 2-iminiopropanoate in the cytosol. rxn41492_c0, no gene assigned.
- H2O + 2-iminiopropanoate => NH3 + Pyruvate in the cytosol. rxn44493_c0, no gene assigned.
Subsystem: L-methionine biosynthesis I

- L-Cysteine => H+ + H2S + Dehydroalanine in the cytosol. rxn47875_c0, no gene assigned.
Subsystem: L-cysteine degradation II

- S-Sulfanylglutathione + O2 => (2S)-2-azaniumyl-5-{[(2R)-1-[(carboxylatomethyl)amino]-1-oxo-3-(sulfinatosulfanyl)propan-2-yl]amino}-5-oxopentanoate + H+ in the cytosol. S-sulfanylglutathione:oxygen oxidoreductase, no gene assigned.
- H2O + (2S)-2-azaniumyl-5-{[(2R)-1-[(carboxylatomethyl)amino]-1-oxo-3-(sulfinatosulfanyl)propan-2-yl]amino}-5-oxopentanoate => GSH + Sulfite in the cytosol. rxn41401_c0, no gene assigned.
Subsystem: sulfide oxidation III (persulfide dioxygenase)

- GSH + S => S-Sulfanylglutathione in the cytosol. R08677 (EC 1.13.11.18), no gene assigned.
Subsystem: sulfur oxidation II (Fe+3-dependent)

- ADP [cytosol] + Phosphate [cytosol] + 4 H+ [extracellular space] => H2O [cytosol] + ATP [cytosol] + 3 H+ [cytosol]. coupling factors (F0, F1 and CF1) (EC 3.6.3.14, 7.1.2.2), no gene assigned.
Subsystem: ATP biosynthesis